One subsystem of AGORA 1.03 Plesiomonas shigelloides 302-73, a genome-scale metabolic model of Plesiomonas shigelloides 302-73: 145 reactions and 17 genes.

1. 3-hydroxyacyl-[acyl-carrier-protein] dehydratase (n-C12:1), EC 4.2.1.61
   (R)-3-hydroxy-cis-dodec-5-enoyl-[acyl-carrier protein] -> H2O + trans-3-cis-5-dodecenoyl-[acyl-carrier protein]  (cytosol)

2. enoyl-[acyl-carrier-protein] reductase (NADH) (n-C12:1), EC 1.3.1.9
   H+ + NADH + trans-3-cis-5-dodecenoyl-[acyl-carrier protein] -> cis-dodec-5-enoyl-[acyl-carrier protein] (n-C12:1) + NAD+  (cytosol)

3. 3-oxoacyl-[acyl-carrier-protein] synthase (n-C14:1), EC 2.3.1.41
   cis-dodec-5-enoyl-[acyl-carrier protein] (n-C12:1) + H+ + Malonyl-[acyl-carrier protein] -> 3-oxo-cis-myristol-7-eoyl-[acyl-carrier protein] + acyl carrier protein + CO2  (cytosol)

4. acyl-[acyl-carrier-protein] synthetase  (n-C12:0), EC 6.2.1.
   acyl carrier protein + ATP + laurate -> AMP + Dodecanoyl-ACP (n-C12:0ACP) + Diphosphate  (cytosol)

5. 3-oxoacyl-[acyl-carrier-protein] synthase (n-C14:0), EC 2.3.1.86
   Dodecanoyl-ACP (n-C12:0ACP) + H+ + Malonyl-[acyl-carrier protein] -> 3-Oxotetradecanoyl-[acyl-carrier protein] + acyl carrier protein + CO2  (cytosol)
   Genes: (g.31988.CDS.2332 and (g.31988.CDS.289 or g.31988.CDS.2525)) or g.31988.CDS.491

6. 3-oxoacyl-[acyl-carrier-protein] reductase (n-C14:0), EC 1.1.1.100, 2.3.1.-, 2.3.1.85
   3-Oxotetradecanoyl-[acyl-carrier protein] + H+ + NADPH <-> (R)-3-Hydroxytetradecanoyl-[acyl-carrier protein] + NADP+  (cytosol)
   Genes: g.31988.CDS.2185 or g.31988.CDS.2706 or g.31988.CDS.3163

7. 3-hydroxyacyl-[acyl-carrier-protein] dehydratase (n-C14:0), EC 2.3.1.-, 2.3.1.85, 2.3.1.86
   (R)-3-Hydroxytetradecanoyl-[acyl-carrier protein] -> H2O + trans-Tetradec-2-enoyl-[acyl-carrier protein]  (cytosol)
   Genes: g.31988.CDS.2018

8. enoyl-[acyl-carrier-protein] reductase (NADH) (n-C14:0), EC 2.3.1.-
   H+ + NADH + trans-Tetradec-2-enoyl-[acyl-carrier protein] -> Myristoyl-ACP (n-C14:0ACP) + NAD+  (cytosol)
   Genes: g.31988.CDS.167

9. 3-oxoacyl-[acyl-carrier-protein] synthase (n-C16:0), EC 2.3.1.86
   H+ + Malonyl-[acyl-carrier protein] + Myristoyl-ACP (n-C14:0ACP) -> 3-Oxohexadecanoyl-[acyl-carrier protein] + acyl carrier protein + CO2  (cytosol)
   Genes: ((g.31988.CDS.289 or g.31988.CDS.2525) and g.31988.CDS.2332) or g.31988.CDS.491

10. 3-oxoacyl-[acyl-carrier-protein] reductase (n-C16:0), EC 1.1.1.100, 2.3.1.-, 2.3.1.85
   3-Oxohexadecanoyl-[acyl-carrier protein] + H+ + NADPH <-> R-3-hydroxypalmitoyl-[acyl-carrier protein] + NADP+  (cytosol)
   Genes: g.31988.CDS.2185 or g.31988.CDS.2706 or g.31988.CDS.3163

11. 3-hydroxyacyl-[acyl-carrier-protein] dehydratase (n-C16:0), EC 2.3.1.-, 2.3.1.85, 2.3.1.86
   R-3-hydroxypalmitoyl-[acyl-carrier protein] -> H2O + trans-Hexadec-2-enoyl-[acyl-carrier protein]  (cytosol)
   Genes: g.31988.CDS.2018

12. enoyl-[acyl-carrier-protein] reductase (NADH) (n-C16:0), EC 1.3.1.9
   H+ + NADH + trans-Hexadec-2-enoyl-[acyl-carrier protein] -> NAD+ + Palmitoyl-ACP (n-C16:0ACP)  (cytosol)
   Genes: g.31988.CDS.167

13. 3-oxoacyl-[acyl-carrier-protein] synthase (n-C18:0), EC 2.3.1.41
   H+ + Malonyl-[acyl-carrier protein] + Palmitoyl-ACP (n-C16:0ACP) -> 3-Oxooctadecanoyl-[acyl-carrier protein] + acyl carrier protein + CO2  (cytosol)
   Genes: (g.31988.CDS.2525 or g.31988.CDS.289) and g.31988.CDS.2332

14. 3-oxoacyl-[acyl-carrier-protein] reductase (n-C18:0), EC 1.1.1.100
   3-Oxooctadecanoyl-[acyl-carrier protein] + H+ + NADPH <-> (R)-3-Hydroxyoctadecanoyl-[acyl-carrier protein] + NADP+  (cytosol)
   Genes: g.31988.CDS.2706 or g.31988.CDS.2185 or g.31988.CDS.3163

15. 3-hydroxyacyl-[acyl-carrier-protein] dehydratase (n-C18:0), EC 2.3.1.-, 4.2.1.-, 4.2.1.61
   (R)-3-Hydroxyoctadecanoyl-[acyl-carrier protein] -> H2O + trans-octadec-2-enoyl-[acyl-carrier protein]  (cytosol)

16. enoyl-[acyl-carrier-protein] reductase (NADH) (n-C18:0), EC 1.3.1.9
   H+ + NADH + trans-octadec-2-enoyl-[acyl-carrier protein] -> NAD+ + Octadecanoyl-ACP (n-C18:0ACP)  (cytosol)
   Genes: g.31988.CDS.167

17. 3-hydroxy-palmetoyl-ACP synthesis
   2 H+ + Malonyl-[acyl-carrier protein] + Myristoyl-ACP (n-C14:0ACP) + NADPH -> R-3-hydroxypalmitoyl-[acyl-carrier protein] + acyl carrier protein + CO2 + NADP+  (cytosol)

18. 3-hydroxyacyl-[acyl-carrier-protein] dehydratase (n-C14:1), EC 4.2.1.61
   (R)-3-hydroxy-cis-myristol-7-eoyl-[acyl-carrier protein] -> H2O + trans-3-cis-7-myristoleoyl-[acyl-carrier protein]  (cytosol)

19. enoyl-[acyl-carrier-protein] reductase (NADH) (n-C14:1), EC 1.3.1.9
   H+ + NADH + trans-3-cis-7-myristoleoyl-[acyl-carrier protein] -> NAD+ + cis-tetradec-7-enoyl-[acyl-carrier protein] (n-C14:1)  (cytosol)

20. 3-oxoacyl-[acyl-carrier-protein] synthase (n-C16:1), EC 2.3.1.41
   H+ + Malonyl-[acyl-carrier protein] + cis-tetradec-7-enoyl-[acyl-carrier protein] (n-C14:1) -> 3-oxo-cis-palm-9-eoyl-[acyl-carrier protein] + acyl carrier protein + CO2  (cytosol)

21. 3-hydroxyacyl-[acyl-carrier-protein] dehydratase (n-C16:1), EC 4.2.1.61
   (R)-3-hydroxy-cis-palm-9-eoyl-[acyl-carrier protein] -> H2O + trans-3-cis-9-palmitoleoyl-[acyl-carrier protein]  (cytosol)

22. enoyl-[acyl-carrier-protein] reductase (NADH) (n-C16:1), EC 1.3.1.9
   H+ + NADH + trans-3-cis-9-palmitoleoyl-[acyl-carrier protein] -> cis-hexadec-9-enoyl-[acyl-carrier protein] (n-C16:1) + NAD+  (cytosol)

23. 3-oxoacyl-[acyl-carrier-protein] synthase (n-C18:1), EC 2.3.1.179
   H+ + cis-hexadec-9-enoyl-[acyl-carrier protein] (n-C16:1) + Malonyl-[acyl-carrier protein] -> 3-oxo-cis-vacc-11-enoyl-[acyl-carrier protein] + acyl carrier protein + CO2  (cytosol)

24. 3-hydroxyacyl-[acyl-carrier-protein] dehydratase (n-C18:1), EC 4.2.1.61
   (R)-3-hydroxy-cis-vacc-11-enoyl-[acyl-carrier protein] -> H2O + trans-3-cis-11-vacceoyl-[acyl-carrier protein]  (cytosol)

25. enoyl-[acyl-carrier-protein] reductase (NADH) (n-C18:1), EC 1.3.1.9
   H+ + NADH + trans-3-cis-11-vacceoyl-[acyl-carrier protein] -> NAD+ + cis-octadec-11-enoyl-[acyl-carrier protein] (n-C18:1)  (cytosol)

26. 3-oxoacyl-[acyl-carrier-protein] synthase (n-C12:1), EC 2.3.1.41
   cis-dec-3-enoyl-[acyl-carrier protein] (n-C10:1) + H+ + Malonyl-[acyl-carrier protein] -> 3-oxo-cis-dodec-5-enoyl-[acyl-carrier protein] + acyl carrier protein + CO2  (cytosol)

27. 2-methylpropionyl-ACPmalonyl-[acyl-carrier-protein] C-acyltransferase (decarboxylating)
   2-methylpropionyl-ACP,isobutyryl-ACP + H+ + Malonyl-[acyl-carrier protein] -> 4-methyl-3-oxo-pentanoyl-ACP + acyl carrier protein + CO2  (cytosol)
   Genes: (g.31988.CDS.2525 or g.31988.CDS.289) and g.31988.CDS.2332

28. 4-methyl-3-oxo-pentanoyl-ACPNADP+ oxidoreductase
   4-methyl-3-oxo-pentanoyl-ACP + H+ + NADPH <-> 4-methyl-3-hydroxy-pentanoyl-ACP + NADP+  (cytosol)
   Genes: g.31988.CDS.3163 or g.31988.CDS.2706 or g.31988.CDS.2185

29. 3-methylbutanoyl-ACPmalonyl-[acyl-carrier-protein] C-acyltransferase (decarboxylating)
   3-methylbutanoyl-ACP,isovaleryl-ACP + H+ + Malonyl-[acyl-carrier protein] -> 5-methyl-3-oxo-hexanoyl-ACP + acyl carrier protein + CO2  (cytosol)
   Genes: (g.31988.CDS.2525 or g.31988.CDS.289) and g.31988.CDS.2332

30. 5-methyl-3-oxo-hexanoyl-ACPNADP+ oxidoreductase
   5-methyl-3-oxo-hexanoyl-ACP + H+ + NADPH <-> 5-methyl-3-hydroxy-hexanoyl-ACP + NADP+  (cytosol)
   Genes: g.31988.CDS.3163 or g.31988.CDS.2185 or g.31988.CDS.2706

31. 5-methyl-3-hydroxy-hexanoyl-ACP hydro-lyase
   5-methyl-3-hydroxy-hexanoyl-ACP -> 5-methyl-trans-hex-2-enoyl-ACP + H2O  (cytosol)
   Genes: unknown gene

32. 5-methyl-trans-hex-2-enoyl-ACPNAD+ oxidoreductase (A-specific)
   5-methyl-trans-hex-2-enoyl-ACP + H+ + NADH -> 5-methyl-hexanoyl-ACP + NAD+  (cytosol)
   Genes: g.31988.CDS.167

33. 5-methyl-hexanoyl-ACPmalonyl-[acyl-carrier-protein] C-acyltransferase (decarboxylating)
   5-methyl-hexanoyl-ACP + H+ + Malonyl-[acyl-carrier protein] -> 7-methyl-3-oxo-octanoyl-ACP + acyl carrier protein + CO2  (cytosol)
   Genes: g.31988.CDS.2332 and (g.31988.CDS.2525 or g.31988.CDS.289)

34. 7-methyl-3-oxo-octanoyl-ACPNADP+ oxidoreductase
   7-methyl-3-oxo-octanoyl-ACP + H+ + NADPH <-> 7-methyl-3-hydroxy-octanoyl-ACP + NADP+  (cytosol)
   Genes: g.31988.CDS.2706 or g.31988.CDS.2185 or g.31988.CDS.3163

35. 7-methyl-3-hydroxy-octanoyl-ACP hydro-lyase
   7-methyl-3-hydroxy-octanoyl-ACP -> 7-methyl-trans-oct-2-enoyl-ACP + H2O  (cytosol)
   Genes: unknown gene

36. 7-methyl-trans-oct-2-enoyl-ACPNAD+ oxidoreductase (A-specific)
   7-methyl-trans-oct-2-enoyl-ACP + H+ + NADH -> 7-methyl-octanoyl-ACP + NAD+  (cytosol)
   Genes: g.31988.CDS.167

37. 7-methyl-octanoyl-ACPmalonyl-[acyl-carrier-protein] C-acyltransferase (decarboxylating)
   7-methyl-octanoyl-ACP + H+ + Malonyl-[acyl-carrier protein] -> 9-methyl-3-oxo-decanoyl-ACP + acyl carrier protein + CO2  (cytosol)
   Genes: g.31988.CDS.2332 and (g.31988.CDS.2525 or g.31988.CDS.289)

38. 9-methyl-3-oxo-decanoyl-ACPNADP+ oxidoreductase
   9-methyl-3-oxo-decanoyl-ACP + H+ + NADPH <-> 9-methyl-3-hydroxy-decanoyl-ACP + NADP+  (cytosol)
   Genes: g.31988.CDS.3163 or g.31988.CDS.2185 or g.31988.CDS.2706

39. 9-methyl-3-hydroxy-decanoyl-ACP hydro-lyase
   9-methyl-3-hydroxy-decanoyl-ACP -> 9-methyl-trans-dec-2-enoyl-ACP + H2O  (cytosol)
   Genes: unknown gene

40. 9-methyl-trans-dec-2-enoyl-ACPNAD+ oxidoreductase (A-specific)
   9-methyl-trans-dec-2-enoyl-ACP + H+ + NADH -> 9-methyl-decanoyl-ACP + NAD+  (cytosol)
   Genes: g.31988.CDS.167

41. 9-methyl-decanoyl-ACPmalonyl-[acyl-carrier-protein] C-acyltransferase (decarboxylating)
   9-methyl-decanoyl-ACP + H+ + Malonyl-[acyl-carrier protein] -> 11-methyl-3-oxo-dodecanoyl-ACP + acyl carrier protein + CO2  (cytosol)
   Genes: (g.31988.CDS.2525 or g.31988.CDS.289) and g.31988.CDS.2332

42. 11-methyl-3-oxo-dodecanoyl-ACPNADP+ oxidoreductase
   11-methyl-3-oxo-dodecanoyl-ACP + H+ + NADPH <-> 11-methyl-3-hydroxy-dodecanoyl-ACP + NADP+  (cytosol)
   Genes: g.31988.CDS.2185 or g.31988.CDS.2706 or g.31988.CDS.3163

43. 11-methyl-3-hydroxy-dodecanoyl-ACP hydro-lyase
   11-methyl-3-hydroxy-dodecanoyl-ACP -> 11-methyl-trans-dodec-2-enoyl-ACP + H2O  (cytosol)
   Genes: unknown gene

44. 11-methyl-trans-dodec-2-enoyl-ACPNAD+ oxidoreductase (A-specific)
   11-methyl-trans-dodec-2-enoyl-ACP + H+ + NADH -> 11-methyl-dodecanoyl-ACP + NAD+  (cytosol)
   Genes: g.31988.CDS.167

45. 11-methyl-dodecanoyl-ACPmalonyl-[acyl-carrier-protein] C-acyltransferase (decarboxylating)
   11-methyl-dodecanoyl-ACP + H+ + Malonyl-[acyl-carrier protein] -> 13-methyl-3-oxo-tetra-decanoyl-ACP + acyl carrier protein + CO2  (cytosol)
   Genes: (g.31988.CDS.289 or g.31988.CDS.2525) and g.31988.CDS.2332

46. 13-methyl-3-oxo-tetra-decanoyl-ACPNADP+ oxidoreductase
   13-methyl-3-oxo-tetra-decanoyl-ACP + H+ + NADPH <-> 13-methyl-3-hydroxy-tetra-decanoyl-ACP + NADP+  (cytosol)
   Genes: g.31988.CDS.3163 or g.31988.CDS.2706 or g.31988.CDS.2185

47. 13-methyl-3-hydroxy-tetra-decanoyl-ACP hydro-lyase
   13-methyl-3-hydroxy-tetra-decanoyl-ACP -> 13-methyl-trans-tetra-dec-2-enoyl-ACP + H2O  (cytosol)
   Genes: unknown gene

48. 13-methyl-trans-tetra-dec-2-enoyl-ACPNAD+ oxidoreductase (A-specific)
   13-methyl-trans-tetra-dec-2-enoyl-ACP + H+ + NADH -> 13-methyl-tetra-decanoyl-ACP + NAD+  (cytosol)
   Genes: g.31988.CDS.167

49. 13-methyl-tetra-decanoyl-ACPmalonyl-[acyl-carrier-protein] C-acyltransferase (decarboxylating)
   13-methyl-tetra-decanoyl-ACP + H+ + Malonyl-[acyl-carrier protein] -> 15-methyl-3-oxo-hexa-decanoyl-ACP + acyl carrier protein + CO2  (cytosol)
   Genes: (g.31988.CDS.289 or g.31988.CDS.2525) and g.31988.CDS.2332

50. 15-methyl-3-oxo-hexa-decanoyl-ACPNADP+ oxidoreductase
   15-methyl-3-oxo-hexa-decanoyl-ACP + H+ + NADPH <-> 15-methyl-3-hydroxy-hexa-decanoyl-ACP + NADP+  (cytosol)
   Genes: g.31988.CDS.3163 or g.31988.CDS.2706 or g.31988.CDS.2185

51. 15-methyl-3-hydroxy-hexa-decanoyl-ACP hydro-lyase
   15-methyl-3-hydroxy-hexa-decanoyl-ACP -> 15-methyl-trans-hexa-dec-2-enoyl-ACP + H2O  (cytosol)
   Genes: unknown gene

52. 15-methyl-trans-hexa-dec-2-enoyl-ACPNAD+ oxidoreductase (A-specific)
   15-methyl-trans-hexa-dec-2-enoyl-ACP + H+ + NADH -> 15-methyl-hexa-decanoyl-ACP + NAD+  (cytosol)
   Genes: g.31988.CDS.167

53. 4-methyl-3-oxo-hexanoyl-ACPmalonyl-[acyl-carrier-protein] C-acyltransferase (decarboxylating)
   2-methylbutanoyl-ACP,2-methylbutyryl-ACP + H+ + Malonyl-[acyl-carrier protein] -> 4-methyl-3-oxo-hexanoyl-ACP + acyl carrier protein + CO2  (cytosol)
   Genes: (g.31988.CDS.289 or g.31988.CDS.2525) and g.31988.CDS.2332

54. 4-methyl-3-oxo-hexanoyl-ACPNADP+ oxidoreductase
   4-methyl-3-oxo-hexanoyl-ACP + H+ + NADPH <-> 4-methyl-3-hydroxy-hexanoyl-ACP + NADP+  (cytosol)
   Genes: g.31988.CDS.2185 or g.31988.CDS.2706 or g.31988.CDS.3163

55. 4-methyl-3-hydroxy-hexanoyl-ACP hydro-lyase
   4-methyl-3-hydroxy-hexanoyl-ACP -> 4-methyl-trans-hex-2-enoyl-ACP + H2O  (cytosol)
   Genes: unknown gene

56. 4-methyl-trans-hex-2-enoyl-ACPNAD+ oxidoreductase (A-specific)
   4-methyl-trans-hex-2-enoyl-ACP + H+ + NADH -> 4-methyl-hexanoyl-ACP + NAD+  (cytosol)
   Genes: g.31988.CDS.167

57. 4-methyl-hexanoyl-ACPmalonyl-[acyl-carrier-protein] C-acyltransferase (decarboxylating)
   4-methyl-hexanoyl-ACP + H+ + Malonyl-[acyl-carrier protein] -> 6-methyl-3-oxo-octanoyl-ACP + acyl carrier protein + CO2  (cytosol)
   Genes: g.31988.CDS.2332 and (g.31988.CDS.2525 or g.31988.CDS.289)

58. 6-methyl-3-oxo-octanoyl-ACPNADP+ oxidoreductase
   6-methyl-3-oxo-octanoyl-ACP + H+ + NADPH <-> 6-methyl-3-hydroxy-octanoyl-ACP + NADP+  (cytosol)
   Genes: g.31988.CDS.3163 or g.31988.CDS.2706 or g.31988.CDS.2185

59. 6-methyl-3-hydroxy-octanoyl-ACP hydro-lyase
   6-methyl-3-hydroxy-octanoyl-ACP -> 6-methyl-trans-oct-2-enoyl-ACP + H2O  (cytosol)
   Genes: unknown gene

60. 6-methyl-trans-oct-2-enoyl-ACPNAD+ oxidoreductase (A-specific)
   6-methyl-trans-oct-2-enoyl-ACP + H+ + NADH -> 6-methyl-octanoyl-ACP + NAD+  (cytosol)
   Genes: g.31988.CDS.167

61. 6-methyl-octanoyl-ACPmalonyl-[acyl-carrier-protein] C-acyltransferase (decarboxylating)
   6-methyl-octanoyl-ACP + H+ + Malonyl-[acyl-carrier protein] -> 8-methyl-3-oxo-decanoyl-ACP + acyl carrier protein + CO2  (cytosol)
   Genes: (g.31988.CDS.289 or g.31988.CDS.2525) and g.31988.CDS.2332

62. 8-methyl-3-oxo-decanoyl-ACPNADP+ oxidoreductase
   8-methyl-3-oxo-decanoyl-ACP + H+ + NADPH <-> 8-methyl-3-hydroxy-decanoyl-ACP + NADP+  (cytosol)
   Genes: g.31988.CDS.3163 or g.31988.CDS.2706 or g.31988.CDS.2185

63. 8-methyl-3-hydroxy-decanoyl-ACP hydro-lyase
   8-methyl-3-hydroxy-decanoyl-ACP -> 8-methyl-trans-dec-2-enoyl-ACP + H2O  (cytosol)
   Genes: unknown gene

64. 8-methyl-trans-dec-2-enoyl-ACPNAD+ oxidoreductase (A-specific)
   8-methyl-trans-dec-2-enoyl-ACP + H+ + NADH -> 8-methyl-decanoyl-ACP + NAD+  (cytosol)
   Genes: g.31988.CDS.167

65. 8-methyl-decanoyl-ACPmalonyl-[acyl-carrier-protein] C-acyltransferase (decarboxylating)
   8-methyl-decanoyl-ACP + H+ + Malonyl-[acyl-carrier protein] -> 10-methyl-3-oxo-dodecanoyl-ACP + acyl carrier protein + CO2  (cytosol)
   Genes: (g.31988.CDS.2525 or g.31988.CDS.289) and g.31988.CDS.2332

66. 10-methyl-3-oxo-dodecanoyl-ACPNADP+ oxidoreductase
   10-methyl-3-oxo-dodecanoyl-ACP + H+ + NADPH <-> 10-methyl-3-hydroxy-dodecanoyl-ACP + NADP+  (cytosol)
   Genes: g.31988.CDS.3163 or g.31988.CDS.2706 or g.31988.CDS.2185

67. 10-methyl-3-hydroxy-dodecanoyl-ACP hydro-lyase
   10-methyl-3-hydroxy-dodecanoyl-ACP -> 10-methyl-trans-dodec-2-enoyl-ACP + H2O  (cytosol)
   Genes: unknown gene

68. 10-methyl-trans-dodec-2-enoyl-ACPNAD+ oxidoreductase (A-specific)
   10-methyl-trans-dodec-2-enoyl-ACP + H+ + NADH -> 10-methyl-dodecanoyl-ACP + NAD+  (cytosol)
   Genes: g.31988.CDS.167

69. 10-methyl-dodecanoyl-ACPmalonyl-[acyl-carrier-protein] C-acyltransferase (decarboxylating)
   10-methyl-dodecanoyl-ACP + H+ + Malonyl-[acyl-carrier protein] -> 12-methyl-3-oxo-tetra-decanoyl-ACP + acyl carrier protein + CO2  (cytosol)
   Genes: g.31988.CDS.2332 and (g.31988.CDS.2525 or g.31988.CDS.289)

70. 12-methyl-3-oxo-tetra-decanoyl-ACPNADP+ oxidoreductase
   12-methyl-3-oxo-tetra-decanoyl-ACP + H+ + NADPH <-> 12-methyl-3-hydroxy-tetra-decanoyl-ACP + NADP+  (cytosol)
   Genes: g.31988.CDS.3163 or g.31988.CDS.2706 or g.31988.CDS.2185

71. 12-methyl-3-hydroxy-tetra-decanoyl-ACP hydro-lyase
   12-methyl-3-hydroxy-tetra-decanoyl-ACP -> 12-methyl-trans-tetra-dec-2-enoyl-ACP + H2O  (cytosol)
   Genes: unknown gene

72. 12-methyl-trans-tetra-dec-2-enoyl-ACPNAD+ oxidoreductase (A-specific)
   12-methyl-trans-tetra-dec-2-enoyl-ACP + H+ + NADH -> 12-methyl-tetra-decanoyl-ACP + NAD+  (cytosol)
   Genes: g.31988.CDS.167

73. 12-methyl-tetra-decanoyl-ACPmalonyl-[acyl-carrier-protein] C-acyltransferase (decarboxylating)
   12-methyl-tetra-decanoyl-ACP + H+ + Malonyl-[acyl-carrier protein] -> 14-methyl-3-oxo-hexa-decanoyl-ACP + acyl carrier protein + CO2  (cytosol)
   Genes: (g.31988.CDS.289 or g.31988.CDS.2525) and g.31988.CDS.2332

74. 14-methyl-3-oxo-hexa-decanoyl-ACPNADP+ oxidoreductase
   14-methyl-3-oxo-hexa-decanoyl-ACP + H+ + NADPH <-> 14-methyl-3-hydroxy-hexa-decanoyl-ACP + NADP+  (cytosol)
   Genes: g.31988.CDS.2185 or g.31988.CDS.2706 or g.31988.CDS.3163

75. 14-methyl-3-hydroxy-hexa-decanoyl-ACP hydro-lyase
   14-methyl-3-hydroxy-hexa-decanoyl-ACP -> 14-methyl-trans-hexa-dec-2-enoyl-ACP + H2O  (cytosol)
   Genes: unknown gene

76. 14-methyl-trans-hexa-dec-2-enoyl-ACPNAD+ oxidoreductase (A-specific)
   14-methyl-trans-hexa-dec-2-enoyl-ACP + H+ + NADH -> 14-methyl-hexa-decanoyl-ACP + NAD+  (cytosol)
   Genes: g.31988.CDS.167

77. 10-methyl-trans-undec-2-enoyl-ACPNAD+ oxidoreductase (A-specific)
   10-methyl-trans-undec-2-enoyl-ACP + H+ + NADH -> 10-methyl-undecanoyl-ACP + NAD+  (cytosol)
   Genes: g.31988.CDS.167

78. 10-methyl-undecanoyl-ACPmalonyl-[acyl-carrier-protein] C-acyltransferase (decarboxylating)
   10-methyl-undecanoyl-ACP + H+ + Malonyl-[acyl-carrier protein] -> 12-methyl-3-oxo-tridecanoyl-ACP + acyl carrier protein + CO2  (cytosol)
   Genes: (g.31988.CDS.289 or g.31988.CDS.2525) and g.31988.CDS.2332

79. 12-methyl-3-oxo-tridecanoyl-ACPNADP+ oxidoreductase
   12-methyl-3-oxo-tridecanoyl-ACP + H+ + NADPH <-> 12-methyl-3-hydroxy-tridecanoyl-ACP + NADP+  (cytosol)
   Genes: g.31988.CDS.3163 or g.31988.CDS.2185 or g.31988.CDS.2706

80. 12-methyl-trans-tridec-2-enoyl-ACPNAD+ oxidoreductase (A-specific)
   12-methyl-trans-tridec-2-enoyl-ACP + H+ + NADH -> 12-methyl-tridecanoyl-ACP + NAD+  (cytosol)
   Genes: g.31988.CDS.167

81. 12-methyl-tridecanoyl-ACPmalonyl-[acyl-carrier-protein] C-acyltransferase (decarboxylating)
   12-methyl-tridecanoyl-ACP + H+ + Malonyl-[acyl-carrier protein] -> 14-methyl-3-oxo-pentadecanoyl-ACP + acyl carrier protein + CO2  (cytosol)
   Genes: (g.31988.CDS.289 or g.31988.CDS.2525) and g.31988.CDS.2332

82. 14-methyl-3-oxo-pentadecanoyl-ACPNADP+ oxidoreductase
   14-methyl-3-oxo-pentadecanoyl-ACP + H+ + NADPH <-> 14-methyl-3-hydroxy-pentadecanoyl-ACP + NADP+  (cytosol)
   Genes: g.31988.CDS.2185 or g.31988.CDS.2706 or g.31988.CDS.3163

83. 14-methyl-trans-pentadec-2-enoyl-ACPNAD+ oxidoreductase (A-specific)
   14-methyl-trans-pentadec-2-enoyl-ACP + H+ + NADH -> 14-methyl-pentadecanoyl-ACP + NAD+  (cytosol)
   Genes: g.31988.CDS.167

84. 4-methyl-trans-pent-2-enoyl-ACPNAD+ oxidoreductase (A-specific)
   4-methyl-trans-pent-2-enoyl-ACP + H+ + NADH -> 4-methyl-pentanoyl-ACP + NAD+  (cytosol)
   Genes: g.31988.CDS.167

85. 4-methyl-pentanoyl-ACPmalonyl-[acyl-carrier-protein] C-acyltransferase (decarboxylating)
   4-methyl-pentanoyl-ACP + H+ + Malonyl-[acyl-carrier protein] -> 6-methyl-3-oxo-heptanoyl-ACP + acyl carrier protein + CO2  (cytosol)
   Genes: g.31988.CDS.2332 and (g.31988.CDS.2525 or g.31988.CDS.289)

86. 6-methyl-3-oxo-heptanoyl-ACPNADP+ oxidoreductase
   6-methyl-3-oxo-heptanoyl-ACP + H+ + NADPH <-> 6-methyl-3-hydroxy-heptanoyl-ACP + NADP+  (cytosol)
   Genes: g.31988.CDS.2185 or g.31988.CDS.2706 or g.31988.CDS.3163

87. 6-methyl-trans-hept-2-enoyl-ACPNAD+ oxidoreductase (A-specific)
   6-methyl-trans-hept-2-enoyl-ACP + H+ + NADH -> 6-methyl-heptanoyl-ACP + NAD+  (cytosol)
   Genes: g.31988.CDS.167

88. 6-methyl-heptanoyl-ACPmalonyl-[acyl-carrier-protein] C-acyltransferase (decarboxylating)
   6-methyl-heptanoyl-ACP + H+ + Malonyl-[acyl-carrier protein] -> 8-methyl-3-oxo-nonanoyl-ACP + acyl carrier protein + CO2  (cytosol)
   Genes: g.31988.CDS.2332 and (g.31988.CDS.289 or g.31988.CDS.2525)

89. 8-methyl-3-oxo-nonanoyl-ACPNADP+ oxidoreductase
   8-methyl-3-oxo-nonanoyl-ACP + H+ + NADPH <-> 8-methyl-3-hydroxy-nonanoyl-ACP + NADP+  (cytosol)
   Genes: g.31988.CDS.2185 or g.31988.CDS.2706 or g.31988.CDS.3163

90. 8-methyl-trans-non-2-enoyl-ACPNAD+ oxidoreductase (A-specific)
   8-methyl-trans-non-2-enoyl-ACP + H+ + NADH -> 8-methyl-nonanoyl-ACP + NAD+  (cytosol)
   Genes: g.31988.CDS.167

91. 8-methyl-nonanoyl-ACPmalonyl-[acyl-carrier-protein] C-acyltransferase (decarboxylating)
   8-methyl-nonanoyl-ACP + H+ + Malonyl-[acyl-carrier protein] -> 10-methyl-3-oxo-undecanoyl-ACP + acyl carrier protein + CO2  (cytosol)
   Genes: (g.31988.CDS.289 or g.31988.CDS.2525) and g.31988.CDS.2332

92. 10-methyl-3-oxo-undecanoyl-ACPNADP+ oxidoreductase
   10-methyl-3-oxo-undecanoyl-ACP + H+ + NADPH <-> 10-methyl-3-hydroxy-undecanoyl-ACP + NADP+  (cytosol)
   Genes: g.31988.CDS.2185 or g.31988.CDS.2706 or g.31988.CDS.3163

93. 3-hydroxyacyl-CoA dehydratase (3-hydroxyisobutyryl-CoA), EC 4.2.1.17
   2-Methylprop-2-enoyl-CoA + H2O -> (S)-3-Hydroxyisobutyryl-CoA  (cytosol)
   Genes: g.31988.CDS.97 or g.31988.CDS.1104 or g.31988.CDS.3215

94. 2-Methylprop-2-enoyl-CoA (2-Methylbut-2-enoyl-CoA)
   2-methylcrotonoyl-CoA(4-) + H2O <-> (2S,3S)-3-hydroxy-2-methylbutanoyl-CoA(4-)  (cytosol)
   Genes: g.31988.CDS.97 or g.31988.CDS.3215 or g.31988.CDS.1104

95. 3-hydroxyacyl-CoA dehydrogenase (2-Methylacetoacetyl-CoA), EC 1.1.1.178, 1.1.1.35
   (2S,3S)-3-hydroxy-2-methylbutanoyl-CoA(4-) + NAD+ <-> 2-methylacetoacetyl-CoA(4-) + H+ + NADH  (cytosol)
   Genes: (unknown gene and (g.31988.CDS.97 or g.31988.CDS.1104)) or (g.31988.CDS.97 or g.31988.CDS.1104)

96. fatty-acid--CoA ligase (tetradecanoate)
   ATP + CoA + tetradecanoate (n-C14:0) <-> AMP + Diphosphate + Tetradecanoyl-CoA (n-C14:0CoA)  (cytosol)
   Genes: g.31988.CDS.1999 or g.31988.CDS.2118 or g.31988.CDS.3223 or g.31988.CDS.623

97. fatty-acid--CoA ligase (hexadecanoate), EC 6.2.1.3
   ATP + CoA + Hexadecanoate (n-C16:0) <-> AMP + Palmitoyl-CoA (n-C16:0CoA) + Diphosphate  (cytosol)
   Genes: g.31988.CDS.1999 or g.31988.CDS.2118 or g.31988.CDS.3223 or g.31988.CDS.623

98. Fatty-Acid- Coenzyme A Ligase (Hexadecenoate)
   ATP + CoA + Hexadecenoate (n-C16:1) <-> AMP + Hexadecenoyl-CoA (n-C16:1CoA) + Diphosphate  (cytosol)
   Genes: g.31988.CDS.3223 or g.31988.CDS.623 or g.31988.CDS.1999 or g.31988.CDS.2118

99. fatty-acid--CoA ligase (octadecanoate), EC 6.2.1.3
   ATP + CoA + octadecanoate (n-C18:0) <-> AMP + Diphosphate + Stearoyl-CoA (n-C18:0CoA)  (cytosol)
   Genes: g.31988.CDS.623 or g.31988.CDS.3223 or g.31988.CDS.2118 or g.31988.CDS.1999

100. fatty-acid--CoA ligase (octadecenoate)
   ATP + CoA + octadecenoate (n-C18:1) <-> AMP + Octadecenoyl-CoA (n-C18:1CoA) + Diphosphate  (cytosol)
   Genes: g.31988.CDS.2118 or g.31988.CDS.1999 or g.31988.CDS.623 or g.31988.CDS.3223

101. fatty-acid--CoA ligase (ANTEISO15)
   ATP + CoA + Fatty acid (Anteiso-C15:0) <-> fa4coa,Anteiso-C15:0 CoA Anteisopentadecanoyl-CoA + AMP + Diphosphate  (cytosol)
   Genes: g.31988.CDS.3223 or g.31988.CDS.623 or g.31988.CDS.1999 or g.31988.CDS.2118

102. fatty-acid--CoA ligase (ANTEISO17)
   ATP + CoA + Fatty acid (Anteiso-C17:0) <-> fa12coa,Anteiso-C17:0 CoA Anteisoheptadecanoyl-CoA + AMP + Diphosphate  (cytosol)
   Genes: g.31988.CDS.1999 or g.31988.CDS.2118 or g.31988.CDS.3223 or g.31988.CDS.623

103. fatty-acid--CoA ligase (ISO14)
   ATP + CoA + Fatty acid (Iso-C14:0) <-> AMP + fa1coa,Iso-C14:0 CoA Isotetradecanoyl-CoA + Diphosphate  (cytosol)
   Genes: g.31988.CDS.1999 or g.31988.CDS.2118 or g.31988.CDS.3223 or g.31988.CDS.623

104. fatty-acid--CoA ligase (ISO15)
   ATP + CoA + Fatty acid (Iso-C15:0) <-> AMP + fa3coa,Iso-C15:0 CoA Isopentadecanoyl-CoA + Diphosphate  (cytosol)
   Genes: g.31988.CDS.2118 or g.31988.CDS.1999 or g.31988.CDS.623 or g.31988.CDS.3223

105. fatty-acid--CoA ligase (ISO16)
   ATP + CoA + Fatty acid (iso-C16:0) <-> AMP + fa6coa,Iso-C16:0 CoA Isohexadecanoyl-CoA + Diphosphate  (cytosol)
   Genes: g.31988.CDS.623 or g.31988.CDS.3223 or g.31988.CDS.2118 or g.31988.CDS.1999

106. fatty-acid--CoA ligase (ISO17)
   ATP + CoA + Fatty acid (Iso-C17:0) <-> AMP + fa11coa, Iso-C17:0 CoA Isoheptadecanoyl-CoA + Diphosphate  (cytosol)
   Genes: g.31988.CDS.2118 or g.31988.CDS.1999 or g.31988.CDS.623 or g.31988.CDS.3223

107. 3-hydroxyacyl-CoA dehydrogenase (acetoacetyl-CoA), EC 1.1.1.35
   Acetoacetyl-CoA + H+ + NADH <-> (S)-3-hydroxybutanoyl-CoA(4-) + NAD+  (cytosol)
   Genes: ((g.31988.CDS.97 or g.31988.CDS.1104) and unknown gene) or (g.31988.CDS.1104 or g.31988.CDS.97)

108. 3-hydroxyacyl-CoA dehydratase (3-hydroxybutanoyl-CoA), EC 4.2.1.150, 4.2.1.17, 4.2.1.55
   (S)-3-hydroxybutanoyl-CoA(4-) <-> crotonoyl-CoA(4-) + H2O  (cytosol)
   Genes: g.31988.CDS.3215 or g.31988.CDS.1104 or g.31988.CDS.97

109. 3-hydroxyacyl-CoA dehydrogenase (3-oxohexanoyl-CoA), EC 1.1.1.211, 1.1.1.35
   3-Oxohexanoyl-CoA + H+ + NADH <-> (S)-3-Hydroxyhexanoyl-CoA + NAD+  (cytosol)
   Genes: ((g.31988.CDS.97 or g.31988.CDS.1104) and unknown gene) or (g.31988.CDS.1104 or g.31988.CDS.97)

110. 3-hydroxyacyl-CoA dehydrogenase (3-oxooctanoyl-CoA), EC 1.1.1.211, 1.1.1.35
   3-Oxooctanoyl-CoA + H+ + NADH <-> (S)-3-Hydroxyoctanoyl-CoA + NAD+  (cytosol)
   Genes: ((g.31988.CDS.97 or g.31988.CDS.1104) and unknown gene) or (g.31988.CDS.1104 or g.31988.CDS.97)

111. 3-hydroxyacyl-CoA dehydratase (3-hydroxyoctanoyl-CoA), EC 4.2.1.17, 4.2.1.74
   (S)-3-Hydroxyoctanoyl-CoA <-> H2O + trans-Oct-2-enoyl-CoA  (cytosol)
   Genes: g.31988.CDS.97 or g.31988.CDS.1104 or g.31988.CDS.3215

112. acyl-CoA dehydrogenase (octanoyl-CoA), reversed
   H+ + NADH + trans-Oct-2-enoyl-CoA -> NAD+ + Octanoyl-CoA (n-C8:0CoA)  (cytosol)
   Genes: g.31988.CDS.2544

113. 3-hydroxyacyl-CoA dehydrogenase (3-oxodecanoyl-CoA), EC 1.1.1.211, 1.1.1.35
   3-Oxodecanoyl-CoA + H+ + NADH <-> (S)-3-Hydroxydecanoyl-CoA + NAD+  (cytosol)
   Genes: ((g.31988.CDS.97 or g.31988.CDS.1104) and unknown gene) or (g.31988.CDS.97 or g.31988.CDS.1104)

114. 3-hydroxyacyl-CoA dehydratase (3-hydroxydecanoyl-CoA), EC 4.2.1.17, 4.2.1.74
   (S)-3-Hydroxydecanoyl-CoA <-> trans-Dec-2-enoyl-CoA + H2O  (cytosol)
   Genes: g.31988.CDS.1104 or g.31988.CDS.3215 or g.31988.CDS.97

115. acyl-CoA dehydrogenase (decanoyl-CoA), reversed
   trans-Dec-2-enoyl-CoA + H+ + NADH -> Decanoyl-CoA (n-C10:0CoA) + NAD+  (cytosol)
   Genes: g.31988.CDS.2544

116. 3-hydroxyacyl-CoA dehydrogenase (3-oxododecanoyl-CoA), EC 1.1.1.211, 1.1.1.35
   3-Oxododecanoyl-CoA + H+ + NADH <-> (S)-3-Hydroxydodecanoyl-CoA + NAD+  (cytosol)
   Genes: (unknown gene and (g.31988.CDS.1104 or g.31988.CDS.97)) or (g.31988.CDS.97 or g.31988.CDS.1104)

117. 3-hydroxyacyl-CoA dehydratase (3-hydroxydodecanoyl-CoA), EC 4.2.1.17, 4.2.1.74
   (S)-3-Hydroxydodecanoyl-CoA <-> trans-Dodec-2-enoyl-CoA + H2O  (cytosol)
   Genes: g.31988.CDS.1104 or g.31988.CDS.3215 or g.31988.CDS.97

118. acyl-CoA dehydrogenase (dodecanoyl-CoA), reversed
   trans-Dodec-2-enoyl-CoA + H+ + NADH -> Dodecanoyl-CoA (n-C12:0CoA) + NAD+  (cytosol)
   Genes: g.31988.CDS.2544

119. 3-hydroxyacyl-CoA dehydrogenase (3-oxotetradecanoyl-CoA), EC 1.1.1.211, 1.1.1.35
   3-Oxotetradecanoyl-CoA + H+ + NADH <-> (S)-3-Hydroxytetradecanoyl-CoA + NAD+  (cytosol)
   Genes: (unknown gene and (g.31988.CDS.1104 or g.31988.CDS.97)) or (g.31988.CDS.97 or g.31988.CDS.1104)

120. 3-hydroxyacyl-CoA dehydratase (3-hydroxytetradecanoyl-CoA), EC 4.2.1.17, 4.2.1.74
   (S)-3-Hydroxytetradecanoyl-CoA <-> H2O + trans-Tetradec-2-enoyl-CoA  (cytosol)
   Genes: g.31988.CDS.97 or g.31988.CDS.1104 or g.31988.CDS.3215

121. acyl-CoA dehydrogenase (tetradecanoyl-CoA), reversed
   H+ + NADH + trans-Tetradec-2-enoyl-CoA -> NAD+ + Tetradecanoyl-CoA (n-C14:0CoA)  (cytosol)
   Genes: g.31988.CDS.2544

122. 3-hydroxyacyl-CoA dehydrogenase (3-oxohexadecanoyl-CoA), EC 1.1.1.211, 1.1.1.35
   3-oxopalmitoyl-CoA(4-) + H+ + NADH <-> (S)-3-Hydroxyhexadecanoyl-CoA + NAD+  (cytosol)
   Genes: ((g.31988.CDS.1104 or g.31988.CDS.97) and unknown gene) or (g.31988.CDS.1104 or g.31988.CDS.97)

123. 3-hydroxyacyl-CoA dehydratase (3-hydroxyhexadecanoyl-CoA), EC 4.2.1.17, 4.2.1.74
   (S)-3-Hydroxyhexadecanoyl-CoA <-> H2O + trans-Hexadec-2-enoyl-CoA  (cytosol)
   Genes: g.31988.CDS.97 or g.31988.CDS.1104 or g.31988.CDS.3215

124. acyl-CoA dehydrogenase (hexadecanoyl-CoA), irreversible
   H+ + trans-Hexadec-2-enoyl-CoA + NADH -> NAD+ + Palmitoyl-CoA (n-C16:0CoA)  (cytosol)
   Genes: g.31988.CDS.2544

125. 3-hydroxyadipyl-CoA dehydrogenase (NADH), EC 1.1.1.157, 1.1.1.35
   (3S)-3-Hydroxyadipyl-CoA + NAD+ -> H+ + NADH + 3-Oxoadipyl-CoA  (cytosol)
   Genes: (unknown gene and (g.31988.CDS.97 or g.31988.CDS.1104)) or (g.31988.CDS.1104 or g.31988.CDS.97)

126. beta-ketoacyl-ACP synthase, EC 2.3.1.-, 2.3.1.179, 2.3.1.180
   Acetyl-ACP + H+ + Malonyl-[acyl-carrier protein] -> acyl carrier protein + Acetoacetyl-ACP + CO2  (cytosol)
   Genes: ((g.31988.CDS.289 or g.31988.CDS.2525) and g.31988.CDS.2332) or g.31988.CDS.491

127. 3-oxoacyl-[acyl-carrier-protein] reductase (n-C4:0), EC 1.1.1.100
   Acetoacetyl-ACP + H+ + NADPH <-> (3R)-3-Hydroxyacyl-[acyl-carrier protein] + NADP+  (cytosol)
   Genes: g.31988.CDS.3163 or g.31988.CDS.2185 or g.31988.CDS.2706

128. 3-hydroxyacyl-[acyl-carrier-protein] dehydratase (n-C4:0), EC 4.2.1.58
   (3R)-3-Hydroxyacyl-[acyl-carrier protein] -> But-2-enoyl-[acyl-carrier protein] + H2O  (cytosol)
   Genes: g.31988.CDS.2018

129. enoyl-[acyl-carrier-protein] reductase (NADH) (n-C4:0), EC 2.3.1.-
   But-2-enoyl-[acyl-carrier protein] + H+ + NADH -> Butyryl-ACP (n-C4:0ACP) + NAD+  (cytosol)
   Genes: g.31988.CDS.167

130. 3-oxoacyl-[acyl-carrier-protein] synthase (n-C6:0), EC 2.3.1.86
   Butyryl-ACP (n-C4:0ACP) + H+ + Malonyl-[acyl-carrier protein] -> 3-Oxohexanoyl-[acyl-carrier protein] + acyl carrier protein + CO2  (cytosol)
   Genes: ((g.31988.CDS.2525 or g.31988.CDS.289) and g.31988.CDS.2332) or g.31988.CDS.491

131. 3-oxoacyl-[acyl-carrier-protein] reductase (n-C6:0), EC 1.1.1.100, 2.3.1.-, 2.3.1.85
   3-Oxohexanoyl-[acyl-carrier protein] + H+ + NADPH <-> (R)-3-Hydroxyhexanoyl-[acyl-carrier protein] + NADP+  (cytosol)
   Genes: g.31988.CDS.3163 or g.31988.CDS.2706 or g.31988.CDS.2185

132. 3-hydroxyacyl-[acyl-carrier-protein] dehydratase (n-C6:0), EC 2.3.1.-, 2.3.1.85, 2.3.1.86
   (R)-3-Hydroxyhexanoyl-[acyl-carrier protein] -> H2O + trans-Hex-2-enoyl-[acyl-carrier protein]  (cytosol)
   Genes: g.31988.CDS.2018

133. enoyl-[acyl-carrier-protein] reductase (NADH) (n-C6:0), EC 2.3.1.-
   H+ + NADH + trans-Hex-2-enoyl-[acyl-carrier protein] -> Hexanoyl-ACP (n-C6:0ACP) + NAD+  (cytosol)
   Genes: g.31988.CDS.167

134. 3-oxoacyl-[acyl-carrier-protein] synthase (n-C8:0), EC 2.3.1.86
   H+ + Hexanoyl-ACP (n-C6:0ACP) + Malonyl-[acyl-carrier protein] -> 3-Oxooctanoyl-[acyl-carrier protein] + acyl carrier protein + CO2  (cytosol)
   Genes: ((g.31988.CDS.2525 or g.31988.CDS.289) and g.31988.CDS.2332) or g.31988.CDS.491

135. 3-oxoacyl-[acyl-carrier-protein] reductase (n-C8:0), EC 1.1.1.100, 2.3.1.-, 2.3.1.85
   3-Oxooctanoyl-[acyl-carrier protein] + H+ + NADPH <-> (R)-3-Hydroxyoctanoyl-[acyl-carrier protein] + NADP+  (cytosol)
   Genes: g.31988.CDS.2706 or g.31988.CDS.2185 or g.31988.CDS.3163

136. 3-hydroxyacyl-[acyl-carrier-protein] dehydratase (n-C8:0), EC 2.3.1.-, 2.3.1.85, 2.3.1.86
   (R)-3-Hydroxyoctanoyl-[acyl-carrier protein] -> H2O + trans-Oct-2-enoyl-[acyl-carrier protein]  (cytosol)
   Genes: g.31988.CDS.2018

137. enoyl-[acyl-carrier-protein] reductase (NADH) (n-C8:0), EC 2.3.1.-
   H+ + NADH + trans-Oct-2-enoyl-[acyl-carrier protein] -> NAD+ + Octanoyl-ACP (n-C8:0ACP)  (cytosol)
   Genes: g.31988.CDS.167

138. 3-oxoacyl-[acyl-carrier-protein] synthase (n-C10:0), EC 2.3.1.86
   H+ + Malonyl-[acyl-carrier protein] + Octanoyl-ACP (n-C8:0ACP) -> 3-Oxodecanoyl-[acyl-carrier protein] + acyl carrier protein + CO2  (cytosol)
   Genes: ((g.31988.CDS.2525 or g.31988.CDS.289) and g.31988.CDS.2332) or g.31988.CDS.491

139. 3-oxoacyl-[acyl-carrier-protein] reductase (n-C10:0), EC 1.1.1.100, 2.3.1.-, 2.3.1.85
   3-Oxodecanoyl-[acyl-carrier protein] + H+ + NADPH <-> (R)-3-Hydroxydecanoyl-[acyl-carrier protein] + NADP+  (cytosol)
   Genes: g.31988.CDS.2185 or g.31988.CDS.2706 or g.31988.CDS.3163

140. 3-hydroxyacyl-[acyl-carrier-protein] dehydratase (n-C10:0), EC 2.3.1.-, 2.3.1.85, 2.3.1.86
   (R)-3-Hydroxydecanoyl-[acyl-carrier protein] -> H2O + trans-Dec-2-enoyl-[acyl-carrier protein]  (cytosol)
   Genes: g.31988.CDS.2018 or g.31988.CDS.2018

141. enoyl-[acyl-carrier-protein] reductase (NADH) (n-C10:0), EC 2.3.1.-
   H+ + NADH + trans-Dec-2-enoyl-[acyl-carrier protein] -> Decanoyl-ACP (n-C10:0ACP) + NAD+  (cytosol)
   Genes: g.31988.CDS.167

142. 3-oxoacyl-[acyl-carrier-protein] synthase (n-C12:0), EC 2.3.1.86
   Decanoyl-ACP (n-C10:0ACP) + H+ + Malonyl-[acyl-carrier protein] -> 3-Oxododecanoyl-[acyl-carrier protein] + acyl carrier protein + CO2  (cytosol)
   Genes: (g.31988.CDS.2332 and (g.31988.CDS.2525 or g.31988.CDS.289)) or g.31988.CDS.491

143. 3-oxoacyl-[acyl-carrier-protein] reductase (n-C12:0), EC 1.1.1.100, 2.3.1.-, 2.3.1.85
   3-Oxododecanoyl-[acyl-carrier protein] + H+ + NADPH <-> (R)-3-Hydroxydodecanoyl-[acyl-carrier protein] + NADP+  (cytosol)
   Genes: g.31988.CDS.3163 or g.31988.CDS.2706 or g.31988.CDS.2185

144. 3-hydroxyacyl-[acyl-carrier-protein] dehydratase (n-C12:0), EC 2.3.1.-, 2.3.1.85, 2.3.1.86
   (R)-3-Hydroxydodecanoyl-[acyl-carrier protein] -> H2O + trans-Dodec-2-enoyl-[acyl-carrier protein]  (cytosol)
   Genes: g.31988.CDS.2018 or g.31988.CDS.2018

145. enoyl-[acyl-carrier-protein] reductase (NADH) (n-C12:0), EC 2.3.1.-
   H+ + NADH + trans-Dodec-2-enoyl-[acyl-carrier protein] -> Dodecanoyl-ACP (n-C12:0ACP) + NAD+  (cytosol)
   Genes: g.31988.CDS.167

Subsystem: Fatty acid synthesis